One subsystem of E. coli iJR904 (bioasp/meneco-pp), a genome-scale metabolic model of an organism or community that the file does not name: 106 reactions.
The model file names no subsystems; reactions are grouped by the subsystem or pathway that their identifiers have in BiGG, VMH, KEGG or MetaCyc, so a group may be only a fragment of its pathway.

reaction | equation | compartment | EC | gene rule | PMID
2',3'-cyclic-nucleotide phosphodiesterase (CMP) (periplasm) | 2',3'-Cyclic CMP + H2O => 3 CMP C9H12N3O8P + H+ | periplasm | 3.1.4.16 | - | -
3'-nucleotidase (CMP) (periplasm) | 3 CMP C9H12N3O8P + H2O => Phosphate + Cytidine | periplasm | 3.1.3.6 | - | -
2',3'-cyclic-nucleotide phosphodiesterase (AMP) (periplasm) | 2',3'-Cyclic AMP + H2O => 3 AMP C10H12N5O7P + H+ | periplasm | 3.1.4.16 | - | -
2',3'-cyclic-nucleotide phosphodiesterase (GMP) (periplasm) | 2',3'-Cyclic GMP + H2O => Guanosine 3 phosphate C10H12N5O8P + H+ | periplasm | 3.1.4.16 | - | -
3'-nucleotidase (GMP) (periplasm) | Guanosine 3 phosphate C10H12N5O8P + H2O => Guanosine + Phosphate | periplasm | 3.1.3.6 | - | -
3'-nucleotidase (UMP) (periplasm) | 3 UMP C9H11N2O9P + H2O => Phosphate + Uridine | periplasm | 3.1.3.6 | - | -
Adenosine deaminase | Adenosine + H+ + H2O => Inosine + Ammonium | cytosol | 3.5.4.4 | - | -
Purine-nucleoside phosphorylase (Inosine) | Inosine + Phosphate <=> Hypoxanthine + Alpha-D-Ribose 1-phosphate | cytosol | 2.4.2.1, 2.4.2.15 | - | -
Hypoxanthine dehydrogenase | H2O + Hypoxanthine + NAD+ => H+ + Xanthine + NADH | cytosol | 1.17.1.4 | - | -
Xanthine phosphoribosyltransferase | 5-Phospho-alpha-D-ribose 1-diphosphate + Xanthine => Diphosphate + Xanthosine 5'-phosphate | cytosol | 2.4.2.22, 2.4.2.8 | - | -
5'-nucleotidase (XMP) | H2O + Xanthosine 5'-phosphate => Xanthosine + Phosphate | cytosol | 3.1.3.5 | - | -
Xanthosine hydrolase | H2O + Xanthosine => Xanthine + rib-D | cytosol | 3.2.2.1 | - | -
Hypoxanthine phosphoribosyltransferase (Hypoxanthine) | Hypoxanthine + 5-Phospho-alpha-D-ribose 1-diphosphate => IMP C10H11N4O8P + Diphosphate | cytosol | 2.4.2.8 | - | -
5'-nucleotidase (IMP) | H2O + IMP C10H11N4O8P => Inosine + Phosphate | cytosol | 3.1.3.5, 3.1.3.99 | - | -
Purine-nucleoside phosphorylase (Deoxyinosine) | Deoxyinosine + Phosphate <=> Hypoxanthine + 2-Deoxy-D-ribose 1-phosphate | cytosol | 2.4.2.1, 2.4.2.4 | - | -
Purine-nucleoside phosphorylase (Deoxyadenosine) | dad-2 + Phosphate <=> Adenine + 2-Deoxy-D-ribose 1-phosphate | cytosol | 2.4.2.1 | - | -
Adenine deaminase | Adenine + H+ + H2O => Hypoxanthine + Ammonium | cytosol | 3.5.4.2 | - | -
Adenine phosphoribosyltransferase | Adenine + 5-Phospho-alpha-D-ribose 1-diphosphate => Diphosphate + AMP C10H12N5O7P | cytosol | 2.4.2.7, 2.4.2.8 | - | -
Purine-nucleoside phosphorylase (Adenosine) | Adenosine + Phosphate <=> Alpha-D-Ribose 1-phosphate + Adenine | cytosol | 2.4.2.1 | - | -
Purine-nucleoside phosphorylase (Guanosine) | Guanosine + Phosphate <=> Alpha-D-Ribose 1-phosphate + Guanine | cytosol | 2.4.2.1, 2.4.2.15 | - | -
Guanine deaminase | Guanine + H+ + H2O => Xanthine + Ammonium | cytosol | 3.5.4.3 | - | -
Guanine phosphoribosyltransferase | Guanine + 5-Phospho-alpha-D-ribose 1-diphosphate => GMP C10H12N5O8P + Diphosphate | cytosol | 2.4.2.22, 2.4.2.7, 2.4.2.8 | - | -
Guanylate kinase (GMP:ATP) | ATP C10H12N5O13P3 + GMP C10H12N5O8P <=> ADP C10H12N5O10P2 + GDP C10H12N5O11P2 | cytosol | 2.7.4.8 | - | -
5'-nucleotidase (GMP) | GMP C10H12N5O8P + H2O => Guanosine + Phosphate | cytosol | 3.1.3.5 | - | -
Pyrimidine-nucleoside phosphorylase (uracil) | Phosphate + Uridine <=> Alpha-D-Ribose 1-phosphate + Uracil | cytosol | 2.4.2.2, 2.4.2.3 | - | -
Dihydrouracil dehydrogenase (NAD) | 5,6-dihydrouracil + NAD+ <=> H+ + Uracil + NADH | cytosol | 1.3.1.1 | - | -
Adenylate kinase | AMP C10H12N5O7P + ATP C10H12N5O13P3 <=> 2 ADP C10H12N5O10P2 | cytosol | 2.7.4.3 | - | -
Adentylate kinase (GTP) | AMP C10H12N5O7P + GTP C10H12N5O14P3 <=> ADP C10H12N5O10P2 + GDP C10H12N5O11P2 | cytosol | 2.7.4.10, 2.7.4.4 | - | -
Adenylate cyclase | ATP C10H12N5O13P3 => CAMP C10H11N5O6P + Diphosphate | cytosol | 4.6.1.1 | - | -
Adenosine kinase | Adenosine + ATP C10H12N5O13P3 => ADP C10H12N5O10P2 + H+ + AMP C10H12N5O7P | cytosol | 2.7.1.20, 2.7.1.74 | - | -
ADPribose diphosphatase | ADPribose C15H21N5O14P2 + H2O => 2 H+ + Alpha-D-Ribose 5-phosphate + AMP C10H12N5O7P | cytosol | 3.6.1.13 | - | -
AMP nucleosidase | AMP C10H12N5O7P + H2O => Alpha-D-Ribose 5-phosphate + Adenine | cytosol | 3.2.2.4 | - | -
Ap4A hydrolase | P1,P4-Bis(5'-adenosyl) tetraphosphate + H2O => 2 ADP C10H12N5O10P2 + 2 H+ | cytosol | 3.6.1.41 | - | -
Ap5A hydrolase | P1,P5-Bis(5'-adenosyl) pentaphosphate + H2O => ATP C10H12N5O13P3 + ADP C10H12N5O10P2 + 2 H+ | cytosol | 3.6.1.61 | - | -
ATP amine hydrolysis (spontaneous) | ATP C10H12N5O13P3 + H+ + H2O => ITP C10H11N4O14P3 + Ammonium | cytosol | 3.5.4.17, 3.5.4.18 | - | -
Adentylate kinase (ITP) | AMP C10H12N5O7P + ITP C10H11N4O14P3 <=> ADP C10H12N5O10P2 + IDP C10H11N4O11P2 | cytosol | - | - | -
Nucleoside triphosphate pyrophosphorylase (itp) | H2O + ITP C10H11N4O14P3 => IMP C10H11N4O8P + H+ + Diphosphate | cytosol | 3.6.1.-, 3.6.1.8, 3.6.1.9 | - | -
Deoxyadenylate kinase | ATP C10H12N5O13P3 + DAMP C10H12N5O6P <=> ADP C10H12N5O10P2 + DADP C10H12N5O9P2 | cytosol | 2.7.4.11, 2.7.4.13, 2.7.4.3 | - | -
Nucleoside-diphosphate kinase (ATP:dADP) | ATP C10H12N5O13P3 + DADP C10H12N5O9P2 <=> ADP C10H12N5O10P2 + DATP C10H12N5O12P3 | cytosol | 2.7.4.6 | - | -
DATP amine hydrolysis (spontaneous) | DATP C10H12N5O12P3 + H+ + H2O => DITP(4-) + Ammonium | cytosol | - | - | -
Nucleoside-triphosphatase (dITP) | DITP(4-) + H2O => DIDP; 2'-deoxyinosine-5'-diphosphate(3-) + H+ + Phosphate | cytosol | - | - | -
Nucleoside triphosphate pyrophosphorylase (ditp) | DITP(4-) + H2O => H+ + DIMP C10H12N4O7P + Diphosphate | cytosol | 3.6.1.-, 3.6.1.66 | - | -
5'-nucleotidase (dIMP) | DIMP C10H12N4O7P + H2O => Deoxyinosine + Phosphate | cytosol | - | - | -
Gp4G hydrolase | P1,P4-Bis(5'-guanosyl) tetraphosphate + H2O => 2 H+ + 2 GDP C10H12N5O11P2 | cytosol | - | - | -
GTP amine hydrolysis (spontaneous) | GTP C10H12N5O14P3 + H+ + H2O => XTP + Ammonium | cytosol | - | - | -
Nucleoside triphosphate pyrophosphorylase (xtp) | H2O + XTP => H+ + Diphosphate + Xanthosine 5'-phosphate | cytosol | 3.6.1.-, 3.6.1.66 | - | -
Nucleoside-diphosphate kinase (ATP:GDP) | ATP C10H12N5O13P3 + GDP C10H12N5O11P2 <=> ADP C10H12N5O10P2 + GTP C10H12N5O14P3 | cytosol | 2.7.4.6 | - | -
Nicotinate-nucleotide adenylyltransferase | ATP C10H12N5O13P3 + H+ + Nicotinate D-ribonucleotide <=> Deamino-NAD+ + Diphosphate | cytosol | 2.7.7.1, 2.7.7.18 | - | -
5'-nucleotidase (IMP) | H2O + IMP C10H11N4O8P => Inosine + Phosphate | periplasm | 3.1.3.5, 3.1.3.99 | - | -
5'-nucleotidase (dIMP) (periplasm) | DIMP C10H12N4O7P + H2O => Phosphate + Deoxyinosine | periplasm | - | - | -
5'-nucleotidase (dUMP) | DUMP C9H11N2O8P + H2O => Phosphate + Deoxyuridine | periplasm | 3.1.3.5, 3.1.3.89 | - | -
5'-nucleotidase (UMP) | H2O + UMP C9H11N2O9P => Phosphate + Uridine | periplasm | 3.1.3.5 | - | -
5'-nucleotidase (dCMP) | DCMP C9H12N3O7P + H2O => Phosphate + Deoxycytidine | periplasm | 3.1.3.5, 3.1.3.89 | - | -
5'-nucleotidase (CMP) | CMP C9H12N3O8P + H2O => Phosphate + Cytidine | periplasm | 3.1.3.5, 3.1.3.91 | - | -
5'-nucleotidase (dAMP) | DAMP C10H12N5O6P + H2O => Phosphate + dad-2 | cytosol | 3.1.3.5, 3.1.3.89 | - | -
Deoxyadenosine deaminase | dad-2 + H+ + H2O => Deoxyinosine + Ammonium | cytosol | 3.5.4.4 | - | -
5'-nucleotidase (dAMP) | DAMP C10H12N5O6P + H2O => Phosphate + dad-2 | periplasm | 3.1.3.5, 3.1.3.89 | - | -
5'-nucleotidase (AMP) | AMP C10H12N5O7P + H2O => Adenosine + Phosphate | periplasm | 3.1.3.5 | - | -
5'-nucleotidase (dGMP) | DGMP C10H12N5O7P + H2O => Phosphate + Deoxyguanosine | periplasm | 3.1.3.5, 3.1.3.89 | - | -
5'-nucleotidase (GMP) | GMP C10H12N5O8P + H2O => Guanosine + Phosphate | periplasm | 3.1.3.5 | - | -
Nucleoside-triphosphatase (GTP) | GTP C10H12N5O14P3 + H2O => H+ + Phosphate + GDP C10H12N5O11P2 | cytosol | 3.6.1.15, 3.6.1.5, 3.6.5.1 | - | -
Nucleoside-triphosphatase (GTP) (periplasm) | GTP C10H12N5O14P3 + H2O => GDP C10H12N5O11P2 + Phosphate + H+ | periplasm | 3.6.1.15, 3.6.1.5, 3.6.5.1 | - | -
Nucleoside triphosphate pyrophosphorylase (gtp) | GTP C10H12N5O14P3 + H2O => H+ + GMP C10H12N5O8P + Diphosphate | cytosol | 3.6.1.-, 3.6.1.8, 3.6.1.9 | - | -
Nucleoside triphosphate tripolyhydrolase | GTP C10H12N5O14P3 + H2O => Guanosine + Inorganic triphosphate | cytosol | - | - | -
3',5'-cyclic-nucleotide phosphodiesterase | 3',5'-Cyclic GMP + H2O => H+ + GMP C10H12N5O8P | cytosol | 3.1.4.17, 3.1.4.35 | - | -
Ribonucleoside-diphosphate reductase (ADP) | ADP C10H12N5O10P2 + Reduced thioredoxin => H2O + Oxidized thioredoxin + DADP C10H12N5O9P2 | cytosol | 1.17.4.1 | - | -
Ribonucleoside-diphosphate reductase (ADP) (glutaredoxin) | ADP C10H12N5O10P2 + Glutaredoxin (reduced) => H2O + DADP C10H12N5O9P2 + Glutaredoxin (oxidized) | cytosol | - | - | -
Ribonucleoside-diphosphate reductase (GDP) | GDP C10H12N5O11P2 + Reduced thioredoxin => H2O + DGDP C10H12N5O10P2 + Oxidized thioredoxin | cytosol | 1.17.4.1 | - | -
Deoxyguanylate kinase (dGMP:ATP) | ATP C10H12N5O13P3 + DGMP C10H12N5O7P <=> ADP C10H12N5O10P2 + DGDP C10H12N5O10P2 | cytosol | 2.7.4.12, 2.7.4.13, 2.7.4.8 | - | -
Nucleoside-diphosphate kinase (ATP:dGDP) | ATP C10H12N5O13P3 + DGDP C10H12N5O10P2 <=> ADP C10H12N5O10P2 + DGTP C10H12N5O13P3 | cytosol | 2.7.4.6 | - | -
Nucleoside triphosphate pyrophosphorylase (dgtp) | DGTP C10H12N5O13P3 + H2O => DGMP C10H12N5O7P + H+ + Diphosphate | cytosol | 3.6.1.-, 3.6.1.19, 3.6.1.9 | - | -
Ribonucleoside-diphosphate reductase (GDP) (glutaredoxin) | GDP C10H12N5O11P2 + Glutaredoxin (reduced) => H2O + DGDP C10H12N5O10P2 + Glutaredoxin (oxidized) | cytosol | - | - | -
Ribonucleoside-triphosphate reductase (ATP) (flavodoxin) | ATP C10H12N5O13P3 + 2 Flavodoxin reduced + 2 H+ => 2 Flavodoxin semi oxidized + H2O + DATP C10H12N5O12P3 | cytosol | - | - | -
Peroxyureidoacrylate hydrolase | H2O + Ureidoacrylate peracid => H+ + Carbamate + Peroxyaminoacrylate | cytosol | 3.5.1.110 | - | -
Peroxyaminoacrylate reductase | NADH + Peroxyaminoacrylate => H2O + 3-Aminoacrylate + NAD+ | cytosol | - | - | -
3-aminoacrylate hydrolase | 3-Aminoacrylate + H+ + H2O => Ammonium + Malonate semialdehyde | cytosol | 3.5.1.- | - | -
Malonic semialdehyde reductase | H+ + Malonate semialdehyde + NADPH => NADP+ + 3-Hydroxypropanoate | cytosol | 1.1.1.-, 1.1.1.298 | - | -
CMP nucleosidase | CMP C9H12N3O8P + H2O => Cytosine + Alpha-D-Ribose 5-phosphate | cytosol | 3.2.2.10 | - | -
Cytosine deaminase | Cytosine + H+ + H2O => Ammonium + Uracil | cytosol | 3.5.4.1 | - | -
Cytidine deaminase | Cytidine + H+ + H2O => Uridine + Ammonium | cytosol | 3.5.4.5 | - | -
Uridine kinase (GTP:Uridine) | GTP C10H12N5O14P3 + Uridine => H+ + UMP C9H11N2O9P + GDP C10H12N5O11P2 | cytosol | 2.7.1.48 | - | -
UMP kinase | ATP C10H12N5O13P3 + UMP C9H11N2O9P <=> ADP C10H12N5O10P2 + UDP C9H11N2O12P2 | cytosol | 2.7.4.14, 2.7.4.22, 2.7.4.4 | - | -
Nucleoside-diphosphate kinase (ATP:UDP) | ATP C10H12N5O13P3 + UDP C9H11N2O12P2 <=> ADP C10H12N5O10P2 + UTP C9H11N2O15P3 | cytosol | 2.7.4.6 | - | -
Ribonucleoside-diphosphate reductase (UDP) | Reduced thioredoxin + UDP C9H11N2O12P2 => H2O + Oxidized thioredoxin + DUDP C9H11N2O11P2 | cytosol | 1.17.4.1 | - | -
Nucleoside-diphosphate kinase (ATP:dUDP) | ATP C10H12N5O13P3 + DUDP C9H11N2O11P2 <=> ADP C10H12N5O10P2 + DUTP C9H11N2O14P3 | cytosol | 2.7.4.6 | - | -
DUTP diphosphatase | DUTP C9H11N2O14P3 + H2O => DUMP C9H11N2O8P + H+ + Diphosphate | cytosol | 3.6.1.-, 3.6.1.23, 3.6.1.9 | - | -
5'-nucleotidase (dUMP) | DUMP C9H11N2O8P + H2O => Phosphate + Deoxyuridine | cytosol | 3.1.3.5, 3.1.3.89 | - | -
Deoxyuridine kinase (ATP:Deoxyuridine) | ATP C10H12N5O13P3 + Deoxyuridine => DUMP C9H11N2O8P + ADP C10H12N5O10P2 + H+ | cytosol | 2.7.1.145, 2.7.1.21 | - | -
Thymidylate synthase | DUMP C9H11N2O8P + 5,10-Methylenetetrahydrofolate => 7,8-Dihydrofolate + DTMP C10H13N2O8P | cytosol | 2.1.1.45 | - | -
DTMP kinase | ATP C10H12N5O13P3 + DTMP C10H13N2O8P <=> ADP C10H12N5O10P2 + DTDP C10H13N2O11P2 | cytosol | 2.7.4.12, 2.7.4.13, 2.7.4.9 | - | -
Nucleoside-diphosphate kinase (ATP:dTDP) | ATP C10H12N5O13P3 + DTDP C10H13N2O11P2 <=> ADP C10H12N5O10P2 + DTTP C10H13N2O14P3 | cytosol | 2.7.4.6 | - | -
5'-nucleotidase (dTMP) | DTMP C10H13N2O8P + H2O => Thymidine C10H14N2O5 + Phosphate | cytosol | 3.1.3.35, 3.1.3.5, 3.1.3.89 | - | -
Thymidine kinase (ATP:thymidine) | ATP C10H12N5O13P3 + Thymidine C10H14N2O5 => ADP C10H12N5O10P2 + H+ + DTMP C10H13N2O8P | cytosol | 2.7.1.145, 2.7.1.21 | - | -
Cytidine kinase (GTP) | Cytidine + GTP C10H12N5O14P3 => H+ + CMP C9H12N3O8P + GDP C10H12N5O11P2 | cytosol | 2.7.1.213, 2.7.1.48 | - | -
5'-nucleotidase (CMP) | CMP C9H12N3O8P + H2O => Phosphate + Cytidine | cytosol | 3.1.3.5, 3.1.3.91 | - | -
Cytidylate kinase (dCMP) | ATP C10H12N5O13P3 + DCMP C9H12N3O7P <=> ADP C10H12N5O10P2 + DCDP C9H12N3O10P2 | cytosol | 2.7.4.13, 2.7.4.14, 2.7.4.25 | - | -
Nucleoside-diphosphate kinase (ATP:dCDP) | ATP C10H12N5O13P3 + DCDP C9H12N3O10P2 <=> ADP C10H12N5O10P2 + DCTP C9H12N3O13P3 | cytosol | 2.7.4.6 | - | -
DCTP deaminase | DCTP C9H12N3O13P3 + H+ + H2O => Ammonium + DUTP C9H11N2O14P3 | cytosol | 3.5.4.13 | - | -
Nucleoside triphosphate pyrophosphorylase (dctp) | DCTP C9H12N3O13P3 + H2O => H+ + Diphosphate + DCMP C9H12N3O7P | cytosol | 3.6.1.12, 3.6.1.65, 3.6.1.9 | - | -
5'-nucleotidase (dCMP) | DCMP C9H12N3O7P + H2O => Deoxycytidine + Phosphate | cytosol | 3.1.3.5, 3.1.3.89 | - | -
Deoxycytidine deaminase | Deoxycytidine + H+ + H2O => Ammonium + Deoxyuridine | cytosol | 3.5.4.5 | - | -
Nucleoside-diphosphate kinase (ATP:CDP) | ATP C10H12N5O13P3 + CDP C9H12N3O11P2 <=> ADP C10H12N5O10P2 + CTP C9H12N3O14P3 | cytosol | 2.7.4.6 | - | -
Nucleoside-triphosphatase (CTP) | CTP C9H12N3O14P3 + H2O => H+ + Phosphate + CDP C9H12N3O11P2 | cytosol | 3.6.1.15, 3.6.1.5 | - | -
Ribonucleoside-diphosphate reductase (CDP) (glutaredoxin) | CDP C9H12N3O11P2 + Glutaredoxin (reduced) => DCDP C9H12N3O10P2 + H2O + Glutaredoxin (oxidized) | cytosol | - | - | -
Nucleoside triphosphate pyrophosphorylase (ctp) | CTP C9H12N3O14P3 + H2O => H+ + Diphosphate + CMP C9H12N3O8P | cytosol | 3.6.1.65, 3.6.1.8, 3.6.1.9 | - | -
Ribonucleoside-triphosphate reductase (CTP) (flavodoxin) | CTP C9H12N3O14P3 + 2 Flavodoxin reduced + 2 H+ => 2 Flavodoxin semi oxidized + H2O + DCTP C9H12N3O13P3 | cytosol | - | - | -

Subsystem: Nucleotide Salvage Pathway